Transport in Corynebacterium aurimucosum
Subsystem of 169292.0 (lanl/friendlyNets), a genome-scale metabolic model of Corynebacterium aurimucosum. It holds 115 reactions and 96 genes.
The model file names no subsystems; reactions are grouped by the subsystem or pathway that their identifiers have in BiGG, VMH, KEGG or MetaCyc, so a group may be only a fragment of its pathway.

- H+ [extracellular space] + Fumarate [extracellular space] ⇌ Fumarate [cytosol] + H+ [cytosol]. Transport of dicarboxylates, extracellular (EC 2.A.56.-.-), encoded by WP_070730242.1.
- Nitrite [extracellular space] + H+ [extracellular space] ⇌ Nitrite [cytosol] + H+ [cytosol]. nitrite transport in via proton symport, reversible, encoded by WP_070644444.1.
- Succinate [extracellular space] + H+ [extracellular space] ⇌ Succinate [cytosol] + H+ [cytosol]. Transport of succinate, extracellular (EC 2.A.56.-.-), encoded by WP_070730242.1.
- Succinate [extracellular space] + 3 H+ [extracellular space] ⇌ Succinate [cytosol] + 3 H+ [cytosol]. Succintate transport via proton symport (3 H), encoded by WP_070730242.1.
- L-methionine R-oxide [extracellular space] + H2O [cytosol] + ATP [cytosol] → L-methionine R-oxide [cytosol] + ADP [cytosol] + Phosphate [cytosol] + H+ [cytosol]. L-methionine R-oxide transport via ABC system, encoded by WP_070446463.1 and (WP_201828667.1 or WP_070446457.1).
- Pb [cytosol] + H2O [cytosol] + ATP [cytosol] → Pb [extracellular space] + ADP [cytosol] + Phosphate [cytosol] + H+ [cytosol]. Lead (Pb+2) ABC transporter, encoded by WP_070510049.1 or WP_010187888.1.
- ARSENOBETAINE [extracellular space] + H+ [extracellular space] ⇌ ARSENOBETAINE [cytosol] + H+ [cytosol]. arsenobetaine transport in via proton symport, encoded by WP_236659397.1 or WP_201828492.1.
- L-alanylglycine [extracellular space] + H2O [cytosol] + ATP [cytosol] → L-alanylglycine [cytosol] + ADP [cytosol] + Phosphate [cytosol] + H+ [cytosol]. oligopeptide-transporting ATPase (EC 3.6.3.23, 3.A.1.5.-), encoded by WP_201827663.1.
- ala-L-Thr-L [extracellular space] + H2O [cytosol] + ATP [cytosol] → ala-L-Thr-L [cytosol] + ADP [cytosol] + Phosphate [cytosol] + H+ [cytosol]. Dipeptide transport via ABC system (ala-thr) (EC 3.A.1.5.-), encoded by WP_201827663.1.
- PPi [cytosol] + H+ [cytosol] → PPi [extracellular space] + H+ [extracellular space]. phosphate ABC transporter permease protein, encoded by WP_201829559.1.
- ala-L-glu-L [extracellular space] + H2O [cytosol] + ATP [cytosol] → ala-L-glu-L [cytosol] + ADP [cytosol] + Phosphate [cytosol] + H+ [cytosol]. Dipeptide transport via ABC system (ala-glu) (EC 3.A.1.5.-), encoded by WP_201827663.1.
- Phosphoenolpyruvate [cytosol] + Salicin [extracellular space] ⇌ Salicin-6P [cytosol] + Pyruvate [cytosol]. salicin transport via PEP:Pyr PTS, encoded by WP_201828014.1.
- GLUM [extracellular space] + Phosphoenolpyruvate [cytosol] ⇌ D-Glucosamine phosphate [cytosol] + Pyruvate [cytosol]. D-glucosamine transport via PEP:Pyr PTS, encoded by WP_201828014.1.
- D-Fructose [extracellular space] + Phosphoenolpyruvate [cytosol] ⇌ D-fructose-1-phosphate [cytosol] + Pyruvate [cytosol]. D-fructose transport via PEP:Pyr PTS, encoded by WP_201828014.1 or WP_201828011.1 or WP_201828011.1 or WP_201828011.1.
- D-Mannitol [extracellular space] + Phosphoenolpyruvate [cytosol] ⇌ D-mannitol-1-phosphate [cytosol] + Pyruvate [cytosol]. mannitol transport via PEP:Pyr PTS, encoded by WP_201828014.1.
- Maltose [extracellular space] + Phosphoenolpyruvate [cytosol] ⇌ maltose-6-phosphate [cytosol] + Pyruvate [cytosol]. maltose transport via PEP:Pyr PTS, encoded by WP_201828014.1.
- Sucrose [extracellular space] + Phosphoenolpyruvate [cytosol] ⇌ 6-Phosphosucrose [cytosol] + Pyruvate [cytosol]. sucrose transport via PEP:Pyr PTS, encoded by WP_201828014.1.
- Dulcose [extracellular space] + Phosphoenolpyruvate [cytosol] ⇌ Galactitol 1-phosphate [cytosol] + Pyruvate [cytosol]. Galactitol transport via PEP:Pyr PTS, encoded by WP_201828014.1.
- N-Acetyl-D-glucosamine [extracellular space] + Phosphoenolpyruvate [cytosol] ⇌ Pyruvate [cytosol] + N-Acetyl-D-glucosamine 6-phosphate [cytosol]. N-Acetyl-D-glucosamine transport via PEP:Pyr PTS, encoded by WP_201828014.1.
- Ursin [extracellular space] + Phosphoenolpyruvate [cytosol] ⇌ Arbutin-6P [cytosol] + Pyruvate [cytosol]. arbutin transport via PEP:Pyr PTS, encoded by WP_201828014.1.
- Sorbitol [extracellular space] + Phosphoenolpyruvate [cytosol] ⇌ Sorbitol 6-phosphate [cytosol] + Pyruvate [cytosol]. D-sorbitol transport via PEP:Pyr PTS (periplasm), encoded by WP_201828014.1.
- D-Mannose [extracellular space] + Phosphoenolpyruvate [cytosol] ⇌ D-mannose-6-phosphate [cytosol] + Pyruvate [cytosol]. D-mannose transport via PEP:Pyr PTS, encoded by WP_201828014.1.
- D-Glucose [extracellular space] + Phosphoenolpyruvate [cytosol] ⇌ Pyruvate [cytosol] + D-glucose-6-phosphate [cytosol]. D-glucose transport via PEP:Pyr PTS, encoded by WP_201828014.1 or WP_010190265.1.
- TRHL [extracellular space] + Phosphoenolpyruvate [cytosol] ⇌ Pyruvate [cytosol] + Trehalose 6-phosphate [cytosol]. trehalose transport via PEP:Pyr PTS, encoded by WP_201828014.1.
- L-Proline [extracellular space] + Na+ [extracellular space] ⇌ L-Proline [cytosol] + Na+ [cytosol]. Na+/Proline-L symporter, encoded by WP_070443710.1.
- Cd2+ [cytosol] + H2O [cytosol] + ATP [cytosol] → Cd2+ [extracellular space] + ADP [cytosol] + Phosphate [cytosol] + H+ [cytosol]. Cadmium-translocating P-type ATPase (EC 3.6.3.3, 3.6.3.46, 3.A.3.-.-), encoded by WP_070510049.1 or WP_010187888.1.
- H+ [extracellular space] + K+ [extracellular space] + Cd2+ [cytosol] ⇌ H+ [cytosol] + K+ [cytosol] + Cd2+ [extracellular space]. cadminum transport out via antiport, encoded by WP_070645562.1.
- Glycerol-3-phosphate [extracellular space] + H2O [cytosol] + ATP [cytosol] → ADP [cytosol] + Phosphate [cytosol] + H+ [cytosol] + Glycerol-3-phosphate [cytosol]. ATP phosphohydrolase (glycerol-3-phosphate-importing) (EC 3.6.3.20, 7.6.2.j), encoded by WP_070717805.1 or WP_201828192.1 or WP_201828190.1 or WP_144657836.1.
- L-Glutamate [extracellular space] + Na+ [extracellular space] ⇌ L-Glutamate [cytosol] + Na+ [cytosol]. Na+/glutamate symport, encoded by WP_010188682.1 or WP_070446994.1.
- L-Glutamate [extracellular space] + H+ [extracellular space] ⇌ L-Glutamate [cytosol] + H+ [cytosol]. GLUt2, encoded by WP_070446994.1.
- Cys-Gly [extracellular space] + H2O [cytosol] + ATP [cytosol] → Cys-Gly [cytosol] + ADP [cytosol] + Phosphate [cytosol] + H+ [cytosol]. oligopeptide-transporting ATPase (EC 3.6.3.23, 3.A.1.5.-), encoded by WP_201828788.1 or WP_070444140.1 or WP_201827663.1 or WP_070645669.1 or WP_201828355.1 or WP_201828787.1.
- (R)-3-Hydroxybutanoate [extracellular space] ⇌ (R)-3-Hydroxybutanoate [cytosol]. transport of (r)-3-hydroxybutanoate [extraorganism-cytosol](passive), encoded by WP_201828464.1.
- L-Arginine [extracellular space] + Ornithine [cytosol] ⇌ Ornithine [extracellular space] + L-Arginine [cytosol]. arginine/ornithine antiporter (periplasm), encoded by WP_070646282.1.
- Ni2+ [extracellular space] + H2O [cytosol] + ATP [cytosol] → Ni2+ [cytosol] + ADP [cytosol] + Phosphate [cytosol] + H+ [cytosol]. nickel transport via ABC system (EC 3.6.3.24, 7.2.2.i), encoded by WP_201829224.1 or WP_070443618.1 or WP_070446701.1 or WP_144656684.1.
- Gly-Met [extracellular space] + H2O [cytosol] + ATP [cytosol] → Gly-Met [cytosol] + ADP [cytosol] + Phosphate [cytosol] + H+ [cytosol]. oligopeptide-transporting ATPase (EC 3.6.3.23, 3.A.1.5.-), encoded by WP_201827663.1.
- Phosphate [extracellular space] + H2O [cytosol] + ATP [cytosol] → ADP [cytosol] + 2 Phosphate [cytosol] + H+ [cytosol]. phosphate-transporting ATPase (EC 3.6.3.27, 3.A.1.7.-, 7.3.2.1), encoded by WP_201829155.1 or WP_246818734.1 or WP_010188886.1 or WP_070446086.1 or WP_070447698.1 or WP_201829153.1 or WP_070443867.1 or WP_070710532.1.
- GABA [extracellular space] + H+ [extracellular space] ⇌ GABA [cytosol] + H+ [cytosol]. Proline-specific permease, encoded by WP_253587813.1.
- L-Methionine [extracellular space] + H2O [cytosol] + ATP [cytosol] → ADP [cytosol] + Phosphate [cytosol] + L-Methionine [cytosol] + H+ [cytosol]. nonpolar-amino-acid-transporting ATPase (EC 3.6.3.22), encoded by (WP_070446463.1 and (WP_201828667.1 or WP_070446457.1)) or WP_070445261.1 or WP_070718482.1.
- 0.5 O2 [cytosol] + 2.5 H+ [cytosol] + Ubiquinol-8 [cytosol] → H2O [cytosol] + 2.5 H+ [extracellular space] + Ubiquinone-8 [cytosol]. cytochrome oxidase bo3 (ubiquinol-8: 2.5 protons), encoded by WP_070444033.1 or (WP_201827774.1 and WP_070445213.1).
- ala-L-asp-L [extracellular space] + H2O [cytosol] + ATP [cytosol] → ala-L-asp-L [cytosol] + ADP [cytosol] + Phosphate [cytosol] + H+ [cytosol]. oligopeptide-transporting ATPase (EC 3.6.3.23, 3.A.1.5.-), encoded by WP_201827663.1.
- Gly-Phe [extracellular space] + H2O [cytosol] + ATP [cytosol] → ADP [cytosol] + Phosphate [cytosol] + H+ [cytosol] + Gly-Phe [cytosol]. Gly-Phe ABC transporters (EC 3.A.1.5.-), encoded by WP_201827663.1.
- L-Serine [extracellular space] + H+ [extracellular space] ⇌ L-Serine [cytosol] + H+ [cytosol]. SERt2 (EC 2.A.42.-.-), encoded by WP_070644782.1 or WP_201828604.1.
- Xylose [extracellular space] + H+ [extracellular space] ⇌ Xylose [cytosol] + H+ [cytosol]. D-xylose transport in via proton symport, encoded by WP_070711190.1.
- D-Methionine [extracellular space] + H2O [cytosol] + ATP [cytosol] → D-Methionine [cytosol] + ADP [cytosol] + Phosphate [cytosol] + H+ [cytosol]. D-methionine transport via ABC system (EC 7.4.2.j), encoded by WP_070446463.1 and (WP_201828667.1 or WP_070446457.1).
- L-Aspartate [extracellular space] + H+ [extracellular space] ⇌ L-Aspartate [cytosol] + H+ [cytosol]. Aspartate-H+ symport, encoded by WP_070446994.1.
- L-Aspartate [extracellular space] + 3 H+ [extracellular space] ⇌ L-Aspartate [cytosol] + 3 H+ [cytosol]. L-asparate transport via proton symport (3 H), encoded by WP_070730242.1.
- L-Alanine [extracellular space] + H+ [extracellular space] ⇌ L-Alanine [cytosol] + H+ [cytosol]. L-alanine transport in via proton symport, encoded by WP_201827867.1.
- L-Alanine [extracellular space] + Na+ [extracellular space] ⇌ L-Alanine [cytosol] + Na+ [cytosol]. Alanine-Sodium symporter, encoded by WP_201827867.1.
- Butyro-betaine [extracellular space] + H2O [cytosol] + ATP [cytosol] → Butyro-betaine [cytosol] + ADP [cytosol] + Phosphate [cytosol] + H+ [cytosol]. Butyro-betaine ABC transport, encoded by WP_201828621.1 and WP_201828622.1 and WP_070446287.1.
- Gly-Cys [extracellular space] + H2O [cytosol] + ATP [cytosol] → ADP [cytosol] + Phosphate [cytosol] + H+ [cytosol] + Gly-Cys [cytosol]. Gly-Cys ABC transporters (EC 3.A.1.5.-), encoded by WP_201827663.1.
- XAN [extracellular space] + H+ [extracellular space] ⇌ H+ [cytosol] + XAN [cytosol]. Xanthine ion-coupled transport (EC 2.A.40.-.-), encoded by WP_070730002.1.
- Gly-Gln [extracellular space] + H2O [cytosol] + ATP [cytosol] → ADP [cytosol] + Phosphate [cytosol] + H+ [cytosol] + Gly-Gln [cytosol]. oligopeptide-transporting ATPase (EC 3.6.3.23, 3.A.1.5.-), encoded by WP_201827663.1.
- L-Asparagine [extracellular space] + H+ [extracellular space] ⇌ H+ [cytosol] + L-Asparagine [cytosol]. L-asparagine transport in via proton symport, encoded by WP_201829565.1.
- Amylotriose [extracellular space] + H2O [cytosol] + ATP [cytosol] → Amylotriose [cytosol] + ADP [cytosol] + Phosphate [cytosol] + H+ [cytosol]. ATP phosphohydrolase (disaccharide-importing) (EC 3.6.3.18), encoded by WP_070644350.1.
- D-Alanine [extracellular space] + H+ [extracellular space] ⇌ H+ [cytosol] + D-Alanine [cytosol]. D-alanine transport via proton symport (EC 2.A.3.1.-), encoded by WP_201827867.1.
- L-Malate [extracellular space] + Na+ [extracellular space] ⇌ L-Malate [cytosol] + Na+ [cytosol]. Na+/malate symporter, encoded by WP_010188705.1.
- H+ [extracellular space] + L-Malate [extracellular space] ⇌ H+ [cytosol] + L-Malate [cytosol]. Maltose permease MAL31 (EC 2.A.56.-.-), encoded by WP_070730242.1 or WP_010188705.1.
- Fe2+ [cytosol] ⇌ Fe2+ [extracellular space]. iron (II) transport via diffusion (extracellular to periplasm), encoded by WP_070718475.1.
- H2O [cytosol] + ATP [cytosol] + Maltose [extracellular space] → ADP [cytosol] + Phosphate [cytosol] + H+ [cytosol] + Maltose [cytosol]. Maltose-ABC transport (EC 3.6.3.18, 3.6.3.19, 3.A.1.1.-), encoded by WP_070446356.1 or WP_201828646.1 or WP_070644350.1 or WP_070710888.1 or WP_070511918.1 or WP_070643599.1.
- L-Lactate [extracellular space] + H+ [extracellular space] ⇌ H+ [cytosol] + L-Lactate [cytosol]. L-lactate reversible transport via proton symport, encoded by WP_070646020.1.
- BET [extracellular space] + H2O [cytosol] + ATP [cytosol] → BET [cytosol] + ADP [cytosol] + Phosphate [cytosol] + H+ [cytosol]. Glycine betaine transport via ABC system (EC 3.A.1.12.-), encoded by (WP_201828621.1 and WP_201828622.1 and WP_070446287.1) or WP_070446287.1.
- H+ [extracellular space] + BET [extracellular space] ⇌ H+ [cytosol] + BET [cytosol]. Glycine betaine transport via proton symport, reversible (EC 2.A.1.6.-), encoded by WP_236659397.1 or WP_201828492.1.
- Phosphate [cytosol] + H+ [cytosol] → Phosphate [extracellular space] + H+ [extracellular space]. Inorganic phosphate transporter (EC 2.A.20.-.-), encoded by WP_201829559.1.
- L-Tryptophan [extracellular space] + H+ [extracellular space] ⇌ L-Tryptophan [cytosol] + H+ [cytosol]. L-tryptophan transport in via proton symport (EC 2.A.3.1.-), encoded by WP_236659348.1.
- Formate [extracellular space] + H+ [extracellular space] ⇌ Formate [cytosol] + H+ [cytosol]. formate transport in via proton symport, encoded by WP_070644444.1.
- Formate [cytosol] + 3 H+ [cytosol] + Ubiquinone-8 [cytosol] → CO2 [cytosol] + 2 H+ [extracellular space] + Ubiquinol-8 [cytosol]. formate dehydrogenase (quinone-8: 2 protons) (EC 1.2.2.1), encoded by WP_201828422.1 and WP_236659288.1.
- Gly-Tyr [extracellular space] + H2O [cytosol] + ATP [cytosol] → ADP [cytosol] + Phosphate [cytosol] + H+ [cytosol] + Gly-Tyr [cytosol]. Gly-Try ABC transporters (EC 3.A.1.5.-), encoded by WP_201827663.1.
- Sulfate [extracellular space] + H2O [cytosol] + ATP [cytosol] → ADP [cytosol] + Phosphate [cytosol] + Sulfate [cytosol] + H+ [cytosol]. sulfate-transporting ATPase (EC 3.6.3.25), encoded by WP_201828595.1.
- Sulfate [extracellular space] + H+ [extracellular space] ⇌ Sulfate [cytosol] + H+ [cytosol]. sulfate transport in via proton symport (EC 2.A.53.-.-), encoded by WP_070530668.1 or WP_201828864.1 or WP_070443139.1.
- Co2+ [cytosol] ⇌ Co2+ [extracellular space]. cobalt (Co+2) transport via diffusion (extracellular to periplasm), encoded by WP_070643624.1.
- H2O [cytosol] + ATP [cytosol] + ARSENOBETAINE [extracellular space] → ADP [cytosol] + Phosphate [cytosol] + H+ [cytosol] + ARSENOBETAINE [cytosol]. arsenobetaine transport in via ABC system, encoded by WP_201828621.1 and WP_201828622.1 and WP_070446287.1.
- L-Methionine S-oxide [extracellular space] + H2O [cytosol] + ATP [cytosol] → ADP [cytosol] + Phosphate [cytosol] + H+ [cytosol] + L-Methionine S-oxide [cytosol]. L-methionine S-oxide transport via ABC system, encoded by WP_070446463.1 and (WP_201828667.1 or WP_070446457.1).
- 2-Oxoglutarate [extracellular space] + H+ [extracellular space] ⇌ 2-Oxoglutarate [cytosol] + H+ [cytosol]. Transport of a-ketoglutarate, extracellular (EC 2.A.1.6.-), encoded by WP_010188705.1.
- Hg2+ [cytosol] + H2O [cytosol] + ATP [cytosol] → Hg2+ [extracellular space] + ADP [cytosol] + Phosphate [cytosol] + H+ [cytosol]. Mercury (Hg+2) ABC transporter (periplasm), encoded by WP_070510049.1 or WP_010187888.1.
- Ala-Leu [extracellular space] + H2O [cytosol] + ATP [cytosol] → ADP [cytosol] + Phosphate [cytosol] + H+ [cytosol] + Ala-Leu [cytosol]. oligopeptide-transporting ATPase (EC 3.6.3.23, 3.A.1.5.-), encoded by WP_201827663.1.
- gly-asp-L [extracellular space] + H2O [cytosol] + ATP [cytosol] → ADP [cytosol] + Phosphate [cytosol] + H+ [cytosol] + gly-asp-L [cytosol]. oligopeptide-transporting ATPase (EC 3.6.3.23), encoded by WP_201827663.1.
- Fe(III)dicitrate [extracellular space] + H2O [cytosol] + ATP [cytosol] → Fe(III)dicitrate [cytosol] + ADP [cytosol] + Phosphate [cytosol] + H+ [cytosol]. Fe(III)dicitrate-ABC transport (EC 3.6.3.34, 7.2.2.r), encoded by WP_236659388.1.
- 0.5 O2 [cytosol] + 2 H+ [cytosol] + Menaquinol 8 [cytosol] → H2O [cytosol] + 2 H+ [extracellular space] + Menaquinone 8 [cytosol]. cytochrome oxidase bd (menaquinol-8: 2 protons) (periplasm), encoded by WP_070445213.1 or WP_201827774.1 or WP_070444033.1.
- crotonobetaine [extracellular space] + H2O [cytosol] + ATP [cytosol] → crotonobetaine [cytosol] + ADP [cytosol] + Phosphate [cytosol] + H+ [cytosol]. Crotono-betaine ABC transport, encoded by WP_201828621.1 and WP_201828622.1 and WP_070446287.1.
- gly-pro-L [extracellular space] + H2O [cytosol] + ATP [cytosol] → ADP [cytosol] + Phosphate [cytosol] + H+ [cytosol] + gly-pro-L [cytosol]. Dipeptide transport via ABC system (gly-pro-L) (EC 3.A.1.5.-), encoded by WP_201827663.1.
- 0.5 O2 [cytosol] + 6 H+ [cytosol] + 2 Cytochrome c2+ [cytosol] → H2O [cytosol] + 4 H+ [extracellular space] + 2 Cytochrome c3+ [cytosol]. cytochrome-c oxidase (H+/e- = 2) (EC 1.9.3.1), encoded by WP_070645904.1 and WP_070445204.1 and WP_232745219.1.
- Maltohexaose [extracellular space] + H2O [cytosol] + ATP [cytosol] → ADP [cytosol] + Phosphate [cytosol] + H+ [cytosol] + Maltohexaose [cytosol]. maltohexaose transport via ABC system (periplasm), encoded by WP_070644350.1.
- Gly-Leu [extracellular space] + H2O [cytosol] + ATP [cytosol] → ADP [cytosol] + Phosphate [cytosol] + H+ [cytosol] + Gly-Leu [cytosol]. Gly-Leu ABC transporters (EC 3.A.1.5.-), encoded by WP_201827663.1.
- L-Tyrosine [extracellular space] + H+ [extracellular space] ⇌ H+ [cytosol] + L-Tyrosine [cytosol]. TYRt6 (EC 2.A.3.1.-), encoded by WP_236659348.1.
- BIOT [extracellular space] + H2O [cytosol] + ATP [cytosol] → ADP [cytosol] + Phosphate [cytosol] + H+ [cytosol] + BIOT [cytosol]. Biotin ABC transporter, encoded by WP_201827985.1 or WP_070446726.1 or WP_201827988.1.
- Mn2+ [extracellular space] + H2O [cytosol] + ATP [cytosol] → Mn2+ [cytosol] + ADP [cytosol] + Phosphate [cytosol] + H+ [cytosol]. ABC-type manganese permease complex (EC 3.6.3.35, 3.A.1.15.-, 7.2.2.c), encoded by (WP_070731348.1 or WP_035006260.1) and (WP_070447968.1 or WP_222865187.1 or WP_070643347.1) and WP_201828721.1 and WP_070447970.1.
- gly-glu-L [extracellular space] + H2O [cytosol] + ATP [cytosol] → ADP [cytosol] + Phosphate [cytosol] + H+ [cytosol] + gly-glu-L [cytosol]. Dipeptide transport via ABC system (gly-glu), encoded by WP_201827663.1.
- Ala-Gln [extracellular space] + H2O [cytosol] + ATP [cytosol] → ADP [cytosol] + Phosphate [cytosol] + H+ [cytosol] + Ala-Gln [cytosol]. oligopeptide-transporting ATPase (EC 3.6.3.23, 3.A.1.5.-), encoded by WP_201827663.1.
- Uracil [extracellular space] + H+ [extracellular space] ⇌ H+ [cytosol] + Uracil [cytosol]. Uracil permease (EC 2.A.40.-.-), encoded by WP_070446740.1.
- met-L-ala-L [extracellular space] + H2O [cytosol] + ATP [cytosol] → ADP [cytosol] + Phosphate [cytosol] + H+ [cytosol] + met-L-ala-L [cytosol]. Dipeptide transport via ABC system (met-ala) (EC 3.A.1.5.-), encoded by WP_201827663.1.
- gly-asn-L [extracellular space] + H2O [cytosol] + ATP [cytosol] → gly-asn-L [cytosol] + ADP [cytosol] + Phosphate [cytosol] + H+ [cytosol]. Dipeptide transport via ABC system (gly-asn) (EC 3.A.1.5.-), encoded by WP_201827663.1.
- K+ [extracellular space] ⇌ K+ [cytosol]. Potassium uptake (EC 1.A.1.-.-), encoded by WP_201829220.1.
- Thymine [extracellular space] + H+ [extracellular space] ⇌ Thymine [cytosol] + H+ [cytosol]. thymine transport in/out via proton symport, encoded by WP_070446740.1.
- Ala-His [extracellular space] + H2O [cytosol] + ATP [cytosol] → ADP [cytosol] + Phosphate [cytosol] + H+ [cytosol] + Ala-His [cytosol]. oligopeptide-transporting ATPase (EC 3.6.3.23, 3.A.1.5.-), encoded by WP_201827663.1.
- Thiamin [extracellular space] + H2O [cytosol] + ATP [cytosol] → Thiamin [cytosol] + ADP [cytosol] + Phosphate [cytosol] + H+ [cytosol]. thiamine transport via ABC system (EC 7.6.2.p), encoded by WP_049754623.1 or WP_010189699.1.
- L-Phenylalanine [extracellular space] + H+ [extracellular space] ⇌ L-Phenylalanine [cytosol] + H+ [cytosol]. PHEt6 (EC 2.A.3.1.-), encoded by WP_236659348.1.
- Ala-Ala [extracellular space] + H2O [cytosol] + ATP [cytosol] → ADP [cytosol] + Phosphate [cytosol] + H+ [cytosol] + Ala-Ala [cytosol]. D-alanyl-D-alanine (DalaDala) transport via ABC system (periplasm) (EC 3.6.3.23), encoded by WP_201828788.1 or WP_070444140.1 or WP_201827663.1 or WP_070645669.1 or WP_201828355.1 or WP_201828787.1.
- H2O [cytosol] → H2O [extracellular space]. H2Ot5, no gene assigned.
- H2O [cytosol] + ATP [cytosol] + fe3 [extracellular space] → ADP [cytosol] + Phosphate [cytosol] + H+ [cytosol] + fe3 [cytosol]. ATP phosphohydrolase (ferric-ion-transporting) (EC 3.6.3.30, 7.2.2.e), no gene assigned.
- O2 [extracellular space] ⇌ O2 [cytosol]. O2 transport via diffusion, no gene assigned.
- CO2 [extracellular space] ⇌ CO2 [cytosol]. CO2 transporter via diffusion, no gene assigned.
- Ca2+ [extracellular space] + H+ [cytosol] → Ca2+ [cytosol] + H+ [extracellular space]. calcium transport in/out via proton antiporter (EC 2.A.19.-.-), no gene assigned.
- 7-8-Diaminononanoate [cytosol] + H+ [cytosol] → H+ [extracellular space] + 7-8-Diaminononanoate [extracellular space]. Transport of 7,8-diaminononanoate, extracellular, no gene assigned.
- H+ [extracellular space] + 8-Amino-7-oxononanoate [extracellular space] → H+ [cytosol] + 8-Amino-7-oxononanoate [cytosol]. Transport of 8-amino-7-oxononanoate, extracellular, no gene assigned.
- 1,2-Diacyl-sn-glycerol dioctadecanoyl [extracellular space] → 1,2-Diacyl-sn-glycerol dioctadecanoyl [cytosol]. 1,2 diacylglycerol transport via flipping (periplasm to cytoplasm, n-C18:0), no gene assigned.
- H2O [cytosol] + ATP [cytosol] + GSH [extracellular space] → ADP [cytosol] + Phosphate [cytosol] + GSH [cytosol] + H+ [cytosol]. Reduced glutathione via ABC system (periplasm) (EC 7.4.2.i), no gene assigned.
- H+ [cytosol] + 2 Cl- [extracellular space] → H+ [extracellular space] + 2 Cl- [cytosol]. Chloride/proton antiport, no gene assigned.
- H+ [cytosol] + fe3 [extracellular space] → H+ [extracellular space] + fe3 [cytosol]. TRANS-RXNBWI-115525, no gene assigned.
- Cu2+ [extracellular space] + H2O [cytosol] + ATP [cytosol] → Cu2+ [cytosol] + ADP [cytosol] + Phosphate [cytosol] + H+ [cytosol]. Copper transport via ABC system, encoded by WP_070510049.1 or WP_010187888.1.
- H2O [cytosol] + ATP [cytosol] + Cu2+ [cytosol] → ADP [cytosol] + Phosphate [cytosol] + Cu2+ [extracellular space] + H+ [cytosol]. Copper-transporting ATPase (EC 3.6.3.-, 3.6.3.4, 3.A.3.-.-), encoded by WP_070510049.1 or WP_010187888.1.
- Zn2+ [extracellular space] + H2O [cytosol] + ATP [cytosol] → Zn2+ [cytosol] + ADP [cytosol] + Phosphate [cytosol] + H+ [cytosol]. zinc transport via ABC system (EC 3.A.1.15.-, 7.2.2.s), encoded by WP_201829112.1 or ((WP_201829115.1 or WP_201828319.1) and (WP_070711552.1 or WP_070643350.1)).
- K+ [extracellular space] + Zn2+ [cytosol] + H+ [extracellular space] ⇌ K+ [cytosol] + Zn2+ [extracellular space] + H+ [cytosol]. ZN2t4, encoded by WP_070645562.1.
- Mg [cytosol] ⇌ Mg [extracellular space]. magnesium transport in/out via permease (no H+) (EC 1.A.35.-.-), encoded by WP_070643624.1.
- H2O [cytosol] + ATP [cytosol] + Mg [extracellular space] → ADP [cytosol] + Phosphate [cytosol] + H+ [cytosol] + Mg [cytosol]. Mg2+-importing ATPase (EC 3.6.3.2, 7.2.2.m), no gene assigned.
- 2 H+ [cytosol] + Mg [extracellular space] → 2 H+ [extracellular space] + Mg [cytosol]. magnesium (Mg+2) transport in/out via proton antiport (periplasm), no gene assigned.